One subsystem of AGORA2 Bacteroides vulgatus ERR1022358, a genome-scale metabolic model of Bacteroides vulgatus ERR1022358, version 2.01: 10 reactions and 14 genes.

1. Alanine dehydrogenase (EC 1.4.1.1)
   L-alanine + H2O + NAD+ ⇌ H+ + NADH + Ammonium + Pyruvate  (cytosol)
   Genes: ERR1022358.contigs.RAST.CDS.1030
   MetaNetX MNXR81648

2. Alanine Racemase, EC 5.1.1.1
   L-alanine ⇌ D-alanine  (cytosol)
   Genes: ERR1022358.contigs.RAST.CDS.4043
   Rhea 20252; KEGG R00401; MetaNetX MNXR95693

3. D-alanine--D-alanine ligase (EC 6.3.2.4)
   2 D-alanine + ATP → ADP + D-Alanyl-D-alanine + H+ + phosphate  (cytosol)
   MetaNetX MNXR614

4. Argininosuccinate Lyase, EC 4.3.2.1
   N(omega)-(L-Arginino)succinate ⇌ L-arginine + Fumarate  (cytosol)
   Genes: ERR1022358.contigs.RAST.CDS.4452
   Rhea 24023; KEGG R01086; MetaNetX MNXR95948

5. Argininosuccinate Synthase, EC 6.3.4.5
   L-aspartate + ATP + L-citrulline → AMP + N(omega)-(L-Arginino)succinate + H+ + Diphosphate  (cytosol)
   Genes: ERR1022358.contigs.RAST.CDS.1550
   Rhea 10935; KEGG R01954; MetaNetX MNXR95949

6. Asparagine Synthase (Glutamine-Hydrolysing), EC 6.3.5.4
   L-aspartate + ATP + L-glutamine + H2O → AMP + L-asparagine + L-glutamate + H+ + Diphosphate  (cytosol)
   Genes: ERR1022358.contigs.RAST.CDS.2947
   Rhea 12231; KEGG R00578; MetaNetX MNXR96059

7. L-Asparagine Amidohydrolase / Cyanoamino Acid Metabolism / Nitrogen Metabolism Ec:3.5.1.1 Ec:3.5.1.38
   L-asparagine + H2O → L-aspartate + Ammonium  (cytosol)
   Genes: ERR1022358.contigs.RAST.CDS.1225
   MetaNetX MNXR81754

8. asparagine synthetase, EC 6.3.1.1
   L-aspartate + ATP + Ammonium → AMP + L-asparagine + H+ + Diphosphate  (cytosol)
   Genes: ERR1022358.contigs.RAST.CDS.3341
   MetaNetX MNXR81756

9. L-aspartase, EC 4.3.1.1
   L-aspartate → Fumarate + Ammonium  (cytosol)
   Genes: ERR1022358.contigs.RAST.CDS.3073
   Rhea 16604; KEGG R00490; MetaNetX MNXR96099

10. Aspartate Transaminase, EC 2.6.1.1
   2-Oxoglutarate + L-aspartate ⇌ L-glutamate + Oxaloacetate  (cytosol)
   Genes: ERR1022358.contigs.RAST.CDS.4424 or ERR1022358.contigs.RAST.CDS.338 or ERR1022358.contigs.RAST.CDS.117 or ERR1022358.contigs.RAST.CDS.3112 or ERR1022358.contigs.RAST.CDS.2808 or ERR1022358.contigs.RAST.CDS.1318
   Rhea 21827; KEGG R00355; MetaNetX MNXR96079

Genes: ERR1022358.contigs.RAST.CDS.1030, ERR1022358.contigs.RAST.CDS.4043, ERR1022358.contigs.RAST.CDS.4452, ERR1022358.contigs.RAST.CDS.1550, ERR1022358.contigs.RAST.CDS.2947, ERR1022358.contigs.RAST.CDS.3341, ERR1022358.contigs.RAST.CDS.3073, ERR1022358.contigs.RAST.CDS.4424, ERR1022358.contigs.RAST.CDS.338, ERR1022358.contigs.RAST.CDS.117, ERR1022358.contigs.RAST.CDS.3112, ERR1022358.contigs.RAST.CDS.2808, ERR1022358.contigs.RAST.CDS.1318, ERR1022358.contigs.RAST.CDS.1225

Subsystem: Alanine and aspartate metabolism